De Novo Triacylglycerol Biosynthesis TG(18:1(11Z)/22:1(13Z)/22:1(13Z)) (SMP0021889, PW022764)

Organism: Homo sapiens
Category: Metabolic

Steps:
1. NADH + Dihydroxyacetone phosphate + Hydrogen Ion => NAD + Glycerol 3-phosphate; catalysed by Glycerol-3-phosphate dehydrogenase [NAD(+)], cytoplasmic (GPD1)
2. Glycerol 3-phosphate + cis-Vaccenoyl-CoA => Coenzyme A + LPA(18:1(11Z)/0:0); catalysed by Glycerol-3-phosphate acyltransferase 1, mitochondrial (GPAM)
3. LPA(18:1(11Z)/0:0) + Erucoyl-CoA => Coenzyme A + PA(18:1(11Z)/22:1(13Z)); catalysed by 1-acyl-sn-glycerol-3-phosphate acyltransferase alpha (AGPAT1)
4. Water + PA(18:1(11Z)/22:1(13Z)) => DG(18:1(11Z)/22:1(13Z)/0:0) + Phosphate; catalysed by Phosphatidate phosphatase LPIN1 (LPIN1)
5. DG(18:1(11Z)/22:1(13Z)/0:0) + Erucoyl-CoA => Coenzyme A + TG(18:1(11Z)/22:1(13Z)/22:1(13Z)); catalysed by Diacylglycerol O-acyltransferase 1 (DGAT1)

Linked pathways:
Glycolysis via Dihydroxyacetone phosphate

Proteins:
Glycerol-3-phosphate acyltransferase 1, mitochondrial (GPAM, Q9HCL2); Glycerol-3-phosphate dehydrogenase [NAD(+)], cytoplasmic (GPD1, P21695); 1-acyl-sn-glycerol-3-phosphate acyltransferase alpha (AGPAT1, Q99943); Diacylglycerol O-acyltransferase 1 (DGAT1, O75907); Phosphatidate phosphatase LPIN1 (LPIN1, Q14693)

Metabolites:
Coenzyme A; DG(18:1(11Z)/22:1(13Z)/0:0); Dihydroxyacetone phosphate; Erucoyl-CoA; Glycerol 3-phosphate; Hydrogen Ion; LPA(18:1(11Z)/0:0); NAD; NADH; PA(18:1(11Z)/22:1(13Z)); Phosphate; TG(18:1(11Z)/22:1(13Z)/22:1(13Z)); Water; cis-Vaccenoyl-CoA

Summary:
A triglyceride (TG, triacylglycerol, TAG, or triacylglyceride) is an ester derived from glycerol and three fatty acids. Triglycerides are the main constituents of body fat in humans and other animals, as well as vegetable fat. They are also present in the blood to enable the bidirectional transference of adipose fat and blood glucose from the liver, and are a major component of human skin oils. (Wikipedia) De novo biosynthesis of triglycerides is also known as the phosphatidic acid pathway, and it is mainly associated with the liver and adipose tissue. All membrane-localized enzymes are coloured dark green in the image. First, dihydroxyacetone phosphate (or glycerone phosphate) from glycolysis is used by the cytosolic enzyme glycerol-3-phosphate dehydrogenase [NAD(+)] to synthesize sn-glycerol 3-phosphate. Second, the mitochondrial outer membrane enzyme glycerol-3-phosphate acyltransferase esterifies an acyl-group to the sn-1 position of sn-glycerol 3-phosphate to form 1-acyl-sn-glycerol 3-phosphate (lysophosphatidic acid or LPA). The next three steps are localized to the endoplasmic reticulum membrane. The enzyme 1-acyl-sn-glycerol-3-phosphate acyltransferase converts LPA into phosphatidic acid (1,2-diacyl-sn-glycerol 3-phosphate) by esterifying an acyl-group to the sn-2 position of the glycerol backbone. Next, magnesium-dependent phosphatidate phosphatase catalyzes the conversion of phosphatidic acid into diacylglycerol. Last, the enzyme diacylglycerol O-acyltransferase synthesizes triacylglycerol from diacylglycerol and a fatty acyl-CoA.

References:
PMID 18238778, PMID 21873652, PMID 16214399, PMID 8944226, PMID 24549054, PMID 7772607, PMID 14702039, PMID 17974005